Transport in Saccharomyces cerevisiae S288C (part 8 of 9)
Subsystem of The Consensus Genome-Scale Metabolic Model of Yeast (SysBioChalmers/MESBcourse), a genome-scale metabolic model of Saccharomyces cerevisiae S288C. It holds 1451 reactions and 285 genes.
The model file names no subsystems; reactions are grouped by the subsystem or pathway that their identifiers have in BiGG, VMH, KEGG or MetaCyc, so a group may be only a fragment of its pathway.

1191. triglyceride (1-16:1, 2-16:1, 3-16:1) [endoplasmic reticulum membrane] SLIME rxn (r_4016)
   triglyceride (1-16:1, 2-16:1, 3-16:1) [endoplasmic reticulum membrane] -> 0.801288 triglyceride backbone [endoplasmic reticulum membrane] + 0.763239 C16:1 chain [cytoplasm]
   Note: pseudo-reaction part of the SLIMEr formalism (PR #112); units in mg/gDWh

1192. triglyceride (1-16:1, 2-18:1, 3-16:1) [endoplasmic reticulum membrane] SLIME rxn (r_4017)
   triglyceride (1-16:1, 2-18:1, 3-16:1) [endoplasmic reticulum membrane] -> 0.829342 triglyceride backbone [endoplasmic reticulum membrane] + 0.508826 C16:1 chain [cytoplasm] + 0.282467 C18:1 chain [cytoplasm]
   Note: pseudo-reaction part of the SLIMEr formalism (PR #112); units in mg/gDWh

1193. triglyceride (1-18:0, 2-16:1, 3-16:1) [endoplasmic reticulum membrane] SLIME rxn (r_4018)
   triglyceride (1-18:0, 2-16:1, 3-16:1) [endoplasmic reticulum membrane] -> 0.831358 triglyceride backbone [endoplasmic reticulum membrane] + 0.508826 C16:1 chain [cytoplasm] + 0.284483 C18:0 chain [cytoplasm]
   Note: pseudo-reaction part of the SLIMEr formalism (PR #112); units in mg/gDWh

1194. triglyceride (1-18:0, 2-18:1, 3-16:1) [endoplasmic reticulum membrane] SLIME rxn (r_4019)
   triglyceride (1-18:0, 2-18:1, 3-16:1) [endoplasmic reticulum membrane] -> 0.859411 triglyceride backbone [endoplasmic reticulum membrane] + 0.254413 C16:1 chain [cytoplasm] + 0.284483 C18:0 chain [cytoplasm] + 0.282467 C18:1 chain [cytoplasm]
   Note: pseudo-reaction part of the SLIMEr formalism (PR #112); units in mg/gDWh

1195. triglyceride (1-18:1, 2-16:1, 3-16:1) [endoplasmic reticulum membrane] SLIME rxn (r_4020)
   triglyceride (1-18:1, 2-16:1, 3-16:1) [endoplasmic reticulum membrane] -> 0.829342 triglyceride backbone [endoplasmic reticulum membrane] + 0.508826 C16:1 chain [cytoplasm] + 0.282467 C18:1 chain [cytoplasm]
   Note: pseudo-reaction part of the SLIMEr formalism (PR #112); units in mg/gDWh

1196. triglyceride (1-18:1, 2-18:1, 3-16:1) [endoplasmic reticulum membrane] SLIME rxn (r_4021)
   triglyceride (1-18:1, 2-18:1, 3-16:1) [endoplasmic reticulum membrane] -> 0.857395 triglyceride backbone [endoplasmic reticulum membrane] + 0.254413 C16:1 chain [cytoplasm] + 0.564934 C18:1 chain [cytoplasm]
   Note: pseudo-reaction part of the SLIMEr formalism (PR #112); units in mg/gDWh

1197. triglyceride (1-16:0, 2-16:1, 3-18:0) [endoplasmic reticulum membrane] SLIME rxn (r_4022)
   triglyceride (1-16:0, 2-16:1, 3-18:0) [endoplasmic reticulum membrane] -> 0.833373 triglyceride backbone [endoplasmic reticulum membrane] + 0.256429 C16:0 chain [cytoplasm] + 0.254413 C16:1 chain [cytoplasm] + 0.284483 C18:0 chain [cytoplasm]
   Note: pseudo-reaction part of the SLIMEr formalism (PR #112); units in mg/gDWh

1198. triglyceride (1-16:0, 2-18:1, 3-18:0) [endoplasmic reticulum membrane] SLIME rxn (r_4023)
   triglyceride (1-16:0, 2-18:1, 3-18:0) [endoplasmic reticulum membrane] -> 0.861427 triglyceride backbone [endoplasmic reticulum membrane] + 0.256429 C16:0 chain [cytoplasm] + 0.284483 C18:0 chain [cytoplasm] + 0.282467 C18:1 chain [cytoplasm]
   Note: pseudo-reaction part of the SLIMEr formalism (PR #112); units in mg/gDWh

1199. triglyceride (1-16:1, 2-16:1, 3-18:0) [endoplasmic reticulum membrane] SLIME rxn (r_4024)
   triglyceride (1-16:1, 2-16:1, 3-18:0) [endoplasmic reticulum membrane] -> 0.831358 triglyceride backbone [endoplasmic reticulum membrane] + 0.508826 C16:1 chain [cytoplasm] + 0.284483 C18:0 chain [cytoplasm]
   Note: pseudo-reaction part of the SLIMEr formalism (PR #112); units in mg/gDWh

1200. triglyceride (1-16:1, 2-18:1, 3-18:0) [endoplasmic reticulum membrane] SLIME rxn (r_4025)
   triglyceride (1-16:1, 2-18:1, 3-18:0) [endoplasmic reticulum membrane] -> 0.859411 triglyceride backbone [endoplasmic reticulum membrane] + 0.254413 C16:1 chain [cytoplasm] + 0.284483 C18:0 chain [cytoplasm] + 0.282467 C18:1 chain [cytoplasm]
   Note: pseudo-reaction part of the SLIMEr formalism (PR #112); units in mg/gDWh

1201. triglyceride (1-18:0, 2-16:1, 3-18:0) [endoplasmic reticulum membrane] SLIME rxn (r_4026)
   triglyceride (1-18:0, 2-16:1, 3-18:0) [endoplasmic reticulum membrane] -> 0.861427 triglyceride backbone [endoplasmic reticulum membrane] + 0.254413 C16:1 chain [cytoplasm] + 0.568965 C18:0 chain [cytoplasm]
   Note: pseudo-reaction part of the SLIMEr formalism (PR #112); units in mg/gDWh

1202. triglyceride (1-18:0, 2-18:1, 3-18:0) [endoplasmic reticulum membrane] SLIME rxn (r_4027)
   triglyceride (1-18:0, 2-18:1, 3-18:0) [endoplasmic reticulum membrane] -> 0.889481 triglyceride backbone [endoplasmic reticulum membrane] + 0.568965 C18:0 chain [cytoplasm] + 0.282467 C18:1 chain [cytoplasm]
   Note: pseudo-reaction part of the SLIMEr formalism (PR #112); units in mg/gDWh

1203. triglyceride (1-18:1, 2-16:1, 3-18:0) [endoplasmic reticulum membrane] SLIME rxn (r_4028)
   triglyceride (1-18:1, 2-16:1, 3-18:0) [endoplasmic reticulum membrane] -> 0.859411 triglyceride backbone [endoplasmic reticulum membrane] + 0.254413 C16:1 chain [cytoplasm] + 0.284483 C18:0 chain [cytoplasm] + 0.282467 C18:1 chain [cytoplasm]
   Note: pseudo-reaction part of the SLIMEr formalism (PR #112); units in mg/gDWh

1204. triglyceride (1-18:1, 2-18:1, 3-18:0) [endoplasmic reticulum membrane] SLIME rxn (r_4029)
   triglyceride (1-18:1, 2-18:1, 3-18:0) [endoplasmic reticulum membrane] -> 0.887465 triglyceride backbone [endoplasmic reticulum membrane] + 0.284483 C18:0 chain [cytoplasm] + 0.564934 C18:1 chain [cytoplasm]
   Note: pseudo-reaction part of the SLIMEr formalism (PR #112); units in mg/gDWh

1205. triglyceride (1-16:0, 2-16:1, 3-18:1) [endoplasmic reticulum membrane] SLIME rxn (r_4030)
   triglyceride (1-16:0, 2-16:1, 3-18:1) [endoplasmic reticulum membrane] -> 0.831358 triglyceride backbone [endoplasmic reticulum membrane] + 0.256429 C16:0 chain [cytoplasm] + 0.254413 C16:1 chain [cytoplasm] + 0.282467 C18:1 chain [cytoplasm]
   Note: pseudo-reaction part of the SLIMEr formalism (PR #112); units in mg/gDWh

1206. triglyceride (1-16:0, 2-18:1, 3-18:1) [endoplasmic reticulum membrane] SLIME rxn (r_4031)
   triglyceride (1-16:0, 2-18:1, 3-18:1) [endoplasmic reticulum membrane] -> 0.859411 triglyceride backbone [endoplasmic reticulum membrane] + 0.256429 C16:0 chain [cytoplasm] + 0.564934 C18:1 chain [cytoplasm]
   Note: pseudo-reaction part of the SLIMEr formalism (PR #112); units in mg/gDWh

1207. triglyceride (1-16:1, 2-16:1, 3-18:1) [endoplasmic reticulum membrane] SLIME rxn (r_4032)
   triglyceride (1-16:1, 2-16:1, 3-18:1) [endoplasmic reticulum membrane] -> 0.829342 triglyceride backbone [endoplasmic reticulum membrane] + 0.508826 C16:1 chain [cytoplasm] + 0.282467 C18:1 chain [cytoplasm]
   Note: pseudo-reaction part of the SLIMEr formalism (PR #112); units in mg/gDWh

1208. triglyceride (1-16:1, 2-18:1, 3-18:1) [endoplasmic reticulum membrane] SLIME rxn (r_4033)
   triglyceride (1-16:1, 2-18:1, 3-18:1) [endoplasmic reticulum membrane] -> 0.857395 triglyceride backbone [endoplasmic reticulum membrane] + 0.254413 C16:1 chain [cytoplasm] + 0.564934 C18:1 chain [cytoplasm]
   Note: pseudo-reaction part of the SLIMEr formalism (PR #112); units in mg/gDWh

1209. triglyceride (1-18:0, 2-16:1, 3-18:1) [endoplasmic reticulum membrane] SLIME rxn (r_4034)
   triglyceride (1-18:0, 2-16:1, 3-18:1) [endoplasmic reticulum membrane] -> 0.859411 triglyceride backbone [endoplasmic reticulum membrane] + 0.254413 C16:1 chain [cytoplasm] + 0.284483 C18:0 chain [cytoplasm] + 0.282467 C18:1 chain [cytoplasm]
   Note: pseudo-reaction part of the SLIMEr formalism (PR #112); units in mg/gDWh

1210. triglyceride (1-18:0, 2-18:1, 3-18:1) [endoplasmic reticulum membrane] SLIME rxn (r_4035)
   triglyceride (1-18:0, 2-18:1, 3-18:1) [endoplasmic reticulum membrane] -> 0.887465 triglyceride backbone [endoplasmic reticulum membrane] + 0.284483 C18:0 chain [cytoplasm] + 0.564934 C18:1 chain [cytoplasm]
   Note: pseudo-reaction part of the SLIMEr formalism (PR #112); units in mg/gDWh

1211. triglyceride (1-18:1, 2-16:1, 3-18:1) [endoplasmic reticulum membrane] SLIME rxn (r_4036)
   triglyceride (1-18:1, 2-16:1, 3-18:1) [endoplasmic reticulum membrane] -> 0.857395 triglyceride backbone [endoplasmic reticulum membrane] + 0.254413 C16:1 chain [cytoplasm] + 0.564934 C18:1 chain [cytoplasm]
   Note: pseudo-reaction part of the SLIMEr formalism (PR #112); units in mg/gDWh

1212. triglyceride (1-18:1, 2-18:1, 3-18:1) [endoplasmic reticulum membrane] SLIME rxn (r_4037)
   triglyceride (1-18:1, 2-18:1, 3-18:1) [endoplasmic reticulum membrane] -> 0.885449 triglyceride backbone [endoplasmic reticulum membrane] + 0.8474 C18:1 chain [cytoplasm]
   Note: pseudo-reaction part of the SLIMEr formalism (PR #112); units in mg/gDWh

1213. heme a transport (r_4040)
   heme a [mitochondrion] <-> heme a [cytoplasm]

1214. ceramide-1 (C24) [Golgi] SLIME rxn (r_4066)
   ceramide-1 (C24) [Golgi] -> 0.652142 ceramide backbone [Golgi] + 0.284483 C18:0 chain [cytoplasm] + 0.368644 C24:0 chain [cytoplasm]
   Note: pseudo-reaction part of the SLIMEr formalism (PR #112); units in mg/gDWh

1215. ceramide-1 (C26) [Golgi] SLIME rxn (r_4067)
   ceramide-1 (C26) [Golgi] -> 0.680196 ceramide backbone [Golgi] + 0.284483 C18:0 chain [cytoplasm] + 0.396698 C26:0 chain [cytoplasm]
   Note: pseudo-reaction part of the SLIMEr formalism (PR #112); units in mg/gDWh

1216. ceramide-2 (C24) [Golgi] SLIME rxn (r_4068)
   ceramide-2 (C24) [Golgi] -> 0.668141 ceramide backbone [Golgi] + 0.284483 C18:0 chain [cytoplasm] + 0.368644 C24:0 chain [cytoplasm]
   Note: pseudo-reaction part of the SLIMEr formalism (PR #112); units in mg/gDWh

1217. ceramide-2 (C26) [Golgi] SLIME rxn (r_4069)
   ceramide-2 (C26) [Golgi] -> 0.696195 ceramide backbone [Golgi] + 0.284483 C18:0 chain [cytoplasm] + 0.396698 C26:0 chain [cytoplasm]
   Note: pseudo-reaction part of the SLIMEr formalism (PR #112); units in mg/gDWh

1218. ceramide-4 (C24) [Golgi] SLIME rxn (r_4074)
   ceramide-4 (C24) [Golgi] -> 0.70014 ceramide backbone [Golgi] + 0.284483 C18:0 chain [cytoplasm] + 0.368644 C24:0 chain [cytoplasm]
   Note: pseudo-reaction part of the SLIMEr formalism (PR #112); units in mg/gDWh

1219. ceramide-4 (C26) [Golgi] SLIME rxn (r_4075)
   ceramide-4 (C26) [Golgi] -> 0.728194 ceramide backbone [Golgi] + 0.284483 C18:0 chain [cytoplasm] + 0.396698 C26:0 chain [cytoplasm]
   Note: pseudo-reaction part of the SLIMEr formalism (PR #112); units in mg/gDWh

1220. phytosphingosine [endoplasmic reticulum] SLIME rxn (r_4076)
   phytosphingosine [endoplasmic reticulum] -> 0.317513 long-chain base backbone [endoplasmic reticulum] + 0.284483 C18:0 chain [cytoplasm]
   Note: pseudo-reaction part of the SLIMEr formalism (PR #112); units in mg/gDWh

1221. long-chain base transport (r_4055)
   long-chain base backbone [endoplasmic reticulum] -> long-chain base backbone [cytoplasm]
   Note: pseudo-reaction part of the SLIMEr formalism (PR #112); units in mg/gDWh

1222. phytosphingosine 1-phosphate [endoplasmic reticulum] SLIME rxn (r_4077)
   phytosphingosine 1-phosphate [endoplasmic reticulum] -> 0.397493 long-chain base phosphate backbone [endoplasmic reticulum] + 0.284483 C18:0 chain [cytoplasm]
   Note: pseudo-reaction part of the SLIMEr formalism (PR #112); units in mg/gDWh

1223. long-chain base phosphate transport (r_4056)
   long-chain base phosphate backbone [endoplasmic reticulum] -> long-chain base phosphate backbone [cytoplasm]
   Note: pseudo-reaction part of the SLIMEr formalism (PR #112); units in mg/gDWh

1224. sphinganine [endoplasmic reticulum] SLIME rxn (r_4078)
   sphinganine [endoplasmic reticulum] -> 0.302521 long-chain base backbone [endoplasmic reticulum] + 0.284483 C18:0 chain [cytoplasm]
   Note: pseudo-reaction part of the SLIMEr formalism (PR #112); units in mg/gDWh

1225. sphinganine 1-phosphate [endoplasmic reticulum] SLIME rxn (r_4079)
   sphinganine 1-phosphate [endoplasmic reticulum] -> 0.380485 long-chain base phosphate backbone [endoplasmic reticulum] + 0.284483 C18:0 chain [cytoplasm]
   Note: pseudo-reaction part of the SLIMEr formalism (PR #112); units in mg/gDWh

1226. sn-2-acyl-1-lysophosphatidylinositol (16:1) [endoplasmic reticulum membrane] SLIME rxn (r_4096)
   sn-2-acyl-1-lysophosphatidylinositol (16:1) [endoplasmic reticulum membrane] -> 0.564567 sn-2-acyl-1-lysophosphatidylinositol backbone [endoplasmic reticulum membrane] + 0.254413 C16:1 chain [cytoplasm]
   Note: pseudo-reaction part of the SLIMEr formalism (PR #112); units in mg/gDWh

1227. sn-2-acyl-1-lysophosphatidylinositol transport (r_4059)
   sn-2-acyl-1-lysophosphatidylinositol backbone [endoplasmic reticulum membrane] -> sn-2-acyl-1-lysophosphatidylinositol backbone [cytoplasm]
   Note: pseudo-reaction part of the SLIMEr formalism (PR #112); units in mg/gDWh

1228. sn-2-acyl-1-lysophosphatidylinositol (18:1) [endoplasmic reticulum membrane] SLIME rxn (r_4097)
   sn-2-acyl-1-lysophosphatidylinositol (18:1) [endoplasmic reticulum membrane] -> 0.592621 sn-2-acyl-1-lysophosphatidylinositol backbone [endoplasmic reticulum membrane] + 0.282467 C18:1 chain [cytoplasm]
   Note: pseudo-reaction part of the SLIMEr formalism (PR #112); units in mg/gDWh

1229. phosphatidylglycerol (1-16:0, 2-16:1) [mitochondrial membrane] SLIME rxn (r_4098)
   phosphatidylglycerol (1-16:0, 2-16:1) [mitochondrial membrane] -> 0.720965 phosphatidylglycerol backbone [mitochondrial membrane] + 0.256429 C16:0 chain [cytoplasm] + 0.254413 C16:1 chain [cytoplasm]
   Note: pseudo-reaction part of the SLIMEr formalism (PR #112); units in mg/gDWh

1230. phosphatidylglycerol transport (r_4060)
   phosphatidylglycerol backbone [mitochondrial membrane] -> phosphatidylglycerol backbone [cytoplasm]
   Note: pseudo-reaction part of the SLIMEr formalism (PR #112); units in mg/gDWh

1231. phosphatidylglycerol (1-16:1, 2-16:1) [mitochondrial membrane] SLIME rxn (r_4099)
   phosphatidylglycerol (1-16:1, 2-16:1) [mitochondrial membrane] -> 0.71895 phosphatidylglycerol backbone [mitochondrial membrane] + 0.508826 C16:1 chain [cytoplasm]
   Note: pseudo-reaction part of the SLIMEr formalism (PR #112); units in mg/gDWh

1232. phosphatidylglycerol (1-18:0, 2-16:1) [mitochondrial membrane] SLIME rxn (r_4100)
   phosphatidylglycerol (1-18:0, 2-16:1) [mitochondrial membrane] -> 0.749019 phosphatidylglycerol backbone [mitochondrial membrane] + 0.254413 C16:1 chain [cytoplasm] + 0.284483 C18:0 chain [cytoplasm]
   Note: pseudo-reaction part of the SLIMEr formalism (PR #112); units in mg/gDWh

1233. phosphatidylglycerol (1-18:1, 2-16:1) [mitochondrial membrane] SLIME rxn (r_4101)
   phosphatidylglycerol (1-18:1, 2-16:1) [mitochondrial membrane] -> 0.747003 phosphatidylglycerol backbone [mitochondrial membrane] + 0.254413 C16:1 chain [cytoplasm] + 0.282467 C18:1 chain [cytoplasm]
   Note: pseudo-reaction part of the SLIMEr formalism (PR #112); units in mg/gDWh

1234. phosphatidylglycerol (1-16:0, 2-18:1) [mitochondrial membrane] SLIME rxn (r_4102)
   phosphatidylglycerol (1-16:0, 2-18:1) [mitochondrial membrane] -> 0.749019 phosphatidylglycerol backbone [mitochondrial membrane] + 0.256429 C16:0 chain [cytoplasm] + 0.282467 C18:1 chain [cytoplasm]
   Note: pseudo-reaction part of the SLIMEr formalism (PR #112); units in mg/gDWh

1235. phosphatidylglycerol (1-16:1, 2-18:1) [mitochondrial membrane] SLIME rxn (r_4103)
   phosphatidylglycerol (1-16:1, 2-18:1) [mitochondrial membrane] -> 0.747003 phosphatidylglycerol backbone [mitochondrial membrane] + 0.254413 C16:1 chain [cytoplasm] + 0.282467 C18:1 chain [cytoplasm]
   Note: pseudo-reaction part of the SLIMEr formalism (PR #112); units in mg/gDWh

1236. cardiolipin (1-16:0, 2-16:1, 3-16:0, 4-16:1) [mitochondrial membrane] SLIME rxn (r_4104)
   cardiolipin (1-16:0, 2-16:1, 3-16:0, 4-16:1) [mitochondrial membrane] -> 1.35185 cardiolipin backbone [mitochondrial membrane] + 0.512858 C16:0 chain [cytoplasm] + 0.508826 C16:1 chain [cytoplasm]
   Note: pseudo-reaction part of the SLIMEr formalism (PR #112); units in mg/gDWh

1237. cardiolipin transport (r_4061)
   cardiolipin backbone [mitochondrial membrane] -> cardiolipin backbone [cytoplasm]
   Note: pseudo-reaction part of the SLIMEr formalism (PR #112); units in mg/gDWh

1238. cardiolipin (1-16:0, 2-16:1, 3-16:1, 4-16:1) [mitochondrial membrane] SLIME rxn (r_4105)
   cardiolipin (1-16:0, 2-16:1, 3-16:1, 4-16:1) [mitochondrial membrane] -> 1.34782 cardiolipin backbone [mitochondrial membrane] + 0.256429 C16:0 chain [cytoplasm] + 0.763239 C16:1 chain [cytoplasm]
   Note: pseudo-reaction part of the SLIMEr formalism (PR #112); units in mg/gDWh

1239. cardiolipin (1-16:0, 2-16:1, 3-18:0, 4-16:1) [mitochondrial membrane] SLIME rxn (r_4106)
   cardiolipin (1-16:0, 2-16:1, 3-18:0, 4-16:1) [mitochondrial membrane] -> 1.37991 cardiolipin backbone [mitochondrial membrane] + 0.256429 C16:0 chain [cytoplasm] + 0.508826 C16:1 chain [cytoplasm] + 0.284483 C18:0 chain [cytoplasm]
   Note: pseudo-reaction part of the SLIMEr formalism (PR #112); units in mg/gDWh

1240. cardiolipin (1-16:0, 2-16:1, 3-18:1, 4-16:1) [mitochondrial membrane] SLIME rxn (r_4107)
   cardiolipin (1-16:0, 2-16:1, 3-18:1, 4-16:1) [mitochondrial membrane] -> 1.37587 cardiolipin backbone [mitochondrial membrane] + 0.256429 C16:0 chain [cytoplasm] + 0.508826 C16:1 chain [cytoplasm] + 0.282467 C18:1 chain [cytoplasm]
   Note: pseudo-reaction part of the SLIMEr formalism (PR #112); units in mg/gDWh

1241. cardiolipin (1-16:0, 2-16:1, 3-16:0, 4-18:1) [mitochondrial membrane] SLIME rxn (r_4108)
   cardiolipin (1-16:0, 2-16:1, 3-16:0, 4-18:1) [mitochondrial membrane] -> 1.37991 cardiolipin backbone [mitochondrial membrane] + 0.512858 C16:0 chain [cytoplasm] + 0.254413 C16:1 chain [cytoplasm] + 0.282467 C18:1 chain [cytoplasm]
   Note: pseudo-reaction part of the SLIMEr formalism (PR #112); units in mg/gDWh

1242. cardiolipin (1-16:0, 2-16:1, 3-16:1, 4-18:1) [mitochondrial membrane] SLIME rxn (r_4109)
   cardiolipin (1-16:0, 2-16:1, 3-16:1, 4-18:1) [mitochondrial membrane] -> 1.37587 cardiolipin backbone [mitochondrial membrane] + 0.256429 C16:0 chain [cytoplasm] + 0.508826 C16:1 chain [cytoplasm] + 0.282467 C18:1 chain [cytoplasm]
   Note: pseudo-reaction part of the SLIMEr formalism (PR #112); units in mg/gDWh

1243. cardiolipin (1-16:1, 2-16:1, 3-16:0, 4-16:1) [mitochondrial membrane] SLIME rxn (r_4110)
   cardiolipin (1-16:1, 2-16:1, 3-16:0, 4-16:1) [mitochondrial membrane] -> 1.34984 cardiolipin backbone [mitochondrial membrane] + 0.256429 C16:0 chain [cytoplasm] + 0.763239 C16:1 chain [cytoplasm]
   Note: pseudo-reaction part of the SLIMEr formalism (PR #112); units in mg/gDWh

1244. cardiolipin (1-16:1, 2-16:1, 3-16:1, 4-16:1) [mitochondrial membrane] SLIME rxn (r_4111)
   cardiolipin (1-16:1, 2-16:1, 3-16:1, 4-16:1) [mitochondrial membrane] -> 1.3458 cardiolipin backbone [mitochondrial membrane] + 1.01765 C16:1 chain [cytoplasm]
   Note: pseudo-reaction part of the SLIMEr formalism (PR #112); units in mg/gDWh

1245. cardiolipin (1-16:1, 2-16:1, 3-18:0, 4-16:1) [mitochondrial membrane] SLIME rxn (r_4112)
   cardiolipin (1-16:1, 2-16:1, 3-18:0, 4-16:1) [mitochondrial membrane] -> 1.37789 cardiolipin backbone [mitochondrial membrane] + 0.763239 C16:1 chain [cytoplasm] + 0.284483 C18:0 chain [cytoplasm]
   Note: pseudo-reaction part of the SLIMEr formalism (PR #112); units in mg/gDWh

1246. cardiolipin (1-16:1, 2-16:1, 3-18:1, 4-16:1) [mitochondrial membrane] SLIME rxn (r_4113)
   cardiolipin (1-16:1, 2-16:1, 3-18:1, 4-16:1) [mitochondrial membrane] -> 1.37386 cardiolipin backbone [mitochondrial membrane] + 0.763239 C16:1 chain [cytoplasm] + 0.282467 C18:1 chain [cytoplasm]
   Note: pseudo-reaction part of the SLIMEr formalism (PR #112); units in mg/gDWh

1247. cardiolipin (1-16:1, 2-16:1, 3-16:0, 4-18:1) [mitochondrial membrane] SLIME rxn (r_4114)
   cardiolipin (1-16:1, 2-16:1, 3-16:0, 4-18:1) [mitochondrial membrane] -> 1.37789 cardiolipin backbone [mitochondrial membrane] + 0.256429 C16:0 chain [cytoplasm] + 0.508826 C16:1 chain [cytoplasm] + 0.282467 C18:1 chain [cytoplasm]
   Note: pseudo-reaction part of the SLIMEr formalism (PR #112); units in mg/gDWh

1248. cardiolipin (1-16:1, 2-16:1, 3-16:1, 4-18:1) [mitochondrial membrane] SLIME rxn (r_4115)
   cardiolipin (1-16:1, 2-16:1, 3-16:1, 4-18:1) [mitochondrial membrane] -> 1.37386 cardiolipin backbone [mitochondrial membrane] + 0.763239 C16:1 chain [cytoplasm] + 0.282467 C18:1 chain [cytoplasm]
   Note: pseudo-reaction part of the SLIMEr formalism (PR #112); units in mg/gDWh

1249. cardiolipin (1-18:0, 2-16:1, 3-16:0, 4-16:1) [mitochondrial membrane] SLIME rxn (r_4116)
   cardiolipin (1-18:0, 2-16:1, 3-16:0, 4-16:1) [mitochondrial membrane] -> 1.37991 cardiolipin backbone [mitochondrial membrane] + 0.256429 C16:0 chain [cytoplasm] + 0.508826 C16:1 chain [cytoplasm] + 0.284483 C18:0 chain [cytoplasm]
   Note: pseudo-reaction part of the SLIMEr formalism (PR #112); units in mg/gDWh

1250. cardiolipin (1-18:0, 2-16:1, 3-16:1, 4-16:1) [mitochondrial membrane] SLIME rxn (r_4117)
   cardiolipin (1-18:0, 2-16:1, 3-16:1, 4-16:1) [mitochondrial membrane] -> 1.37587 cardiolipin backbone [mitochondrial membrane] + 0.763239 C16:1 chain [cytoplasm] + 0.284483 C18:0 chain [cytoplasm]
   Note: pseudo-reaction part of the SLIMEr formalism (PR #112); units in mg/gDWh

1251. cardiolipin (1-18:0, 2-16:1, 3-18:0, 4-16:1) [mitochondrial membrane] SLIME rxn (r_4118)
   cardiolipin (1-18:0, 2-16:1, 3-18:0, 4-16:1) [mitochondrial membrane] -> 1.40796 cardiolipin backbone [mitochondrial membrane] + 0.508826 C16:1 chain [cytoplasm] + 0.568965 C18:0 chain [cytoplasm]
   Note: pseudo-reaction part of the SLIMEr formalism (PR #112); units in mg/gDWh

1252. cardiolipin (1-18:0, 2-16:1, 3-18:1, 4-16:1) [mitochondrial membrane] SLIME rxn (r_4119)
   cardiolipin (1-18:0, 2-16:1, 3-18:1, 4-16:1) [mitochondrial membrane] -> 1.40393 cardiolipin backbone [mitochondrial membrane] + 0.508826 C16:1 chain [cytoplasm] + 0.284483 C18:0 chain [cytoplasm] + 0.282467 C18:1 chain [cytoplasm]
   Note: pseudo-reaction part of the SLIMEr formalism (PR #112); units in mg/gDWh

1253. cardiolipin (1-18:0, 2-16:1, 3-16:0, 4-18:1) [mitochondrial membrane] SLIME rxn (r_4120)
   cardiolipin (1-18:0, 2-16:1, 3-16:0, 4-18:1) [mitochondrial membrane] -> 1.40796 cardiolipin backbone [mitochondrial membrane] + 0.256429 C16:0 chain [cytoplasm] + 0.254413 C16:1 chain [cytoplasm] + 0.284483 C18:0 chain [cytoplasm] + 0.282467 C18:1 chain [cytoplasm]
   Note: pseudo-reaction part of the SLIMEr formalism (PR #112); units in mg/gDWh

1254. cardiolipin (1-18:0, 2-16:1, 3-16:1, 4-18:1) [mitochondrial membrane] SLIME rxn (r_4121)
   cardiolipin (1-18:0, 2-16:1, 3-16:1, 4-18:1) [mitochondrial membrane] -> 1.40393 cardiolipin backbone [mitochondrial membrane] + 0.508826 C16:1 chain [cytoplasm] + 0.284483 C18:0 chain [cytoplasm] + 0.282467 C18:1 chain [cytoplasm]
   Note: pseudo-reaction part of the SLIMEr formalism (PR #112); units in mg/gDWh

1255. cardiolipin (1-18:1, 2-16:1, 3-16:0, 4-16:1) [mitochondrial membrane] SLIME rxn (r_4122)
   cardiolipin (1-18:1, 2-16:1, 3-16:0, 4-16:1) [mitochondrial membrane] -> 1.37789 cardiolipin backbone [mitochondrial membrane] + 0.256429 C16:0 chain [cytoplasm] + 0.508826 C16:1 chain [cytoplasm] + 0.282467 C18:1 chain [cytoplasm]
   Note: pseudo-reaction part of the SLIMEr formalism (PR #112); units in mg/gDWh

1256. cardiolipin (1-18:1, 2-16:1, 3-16:1, 4-16:1) [mitochondrial membrane] SLIME rxn (r_4123)
   cardiolipin (1-18:1, 2-16:1, 3-16:1, 4-16:1) [mitochondrial membrane] -> 1.37386 cardiolipin backbone [mitochondrial membrane] + 0.763239 C16:1 chain [cytoplasm] + 0.282467 C18:1 chain [cytoplasm]
   Note: pseudo-reaction part of the SLIMEr formalism (PR #112); units in mg/gDWh

1257. cardiolipin (1-18:1, 2-16:1, 3-18:0, 4-16:1) [mitochondrial membrane] SLIME rxn (r_4124)
   cardiolipin (1-18:1, 2-16:1, 3-18:0, 4-16:1) [mitochondrial membrane] -> 1.40594 cardiolipin backbone [mitochondrial membrane] + 0.508826 C16:1 chain [cytoplasm] + 0.284483 C18:0 chain [cytoplasm] + 0.282467 C18:1 chain [cytoplasm]
   Note: pseudo-reaction part of the SLIMEr formalism (PR #112); units in mg/gDWh

1258. cardiolipin (1-18:1, 2-16:1, 3-18:1, 4-16:1) [mitochondrial membrane] SLIME rxn (r_4125)
   cardiolipin (1-18:1, 2-16:1, 3-18:1, 4-16:1) [mitochondrial membrane] -> 1.40191 cardiolipin backbone [mitochondrial membrane] + 0.508826 C16:1 chain [cytoplasm] + 0.564934 C18:1 chain [cytoplasm]
   Note: pseudo-reaction part of the SLIMEr formalism (PR #112); units in mg/gDWh

1259. cardiolipin (1-18:1, 2-16:1, 3-16:0, 4-18:1) [mitochondrial membrane] SLIME rxn (r_4126)
   cardiolipin (1-18:1, 2-16:1, 3-16:0, 4-18:1) [mitochondrial membrane] -> 1.40594 cardiolipin backbone [mitochondrial membrane] + 0.256429 C16:0 chain [cytoplasm] + 0.254413 C16:1 chain [cytoplasm] + 0.564934 C18:1 chain [cytoplasm]
   Note: pseudo-reaction part of the SLIMEr formalism (PR #112); units in mg/gDWh

1260. cardiolipin (1-18:1, 2-16:1, 3-16:1, 4-18:1) [mitochondrial membrane] SLIME rxn (r_4127)
   cardiolipin (1-18:1, 2-16:1, 3-16:1, 4-18:1) [mitochondrial membrane] -> 1.40191 cardiolipin backbone [mitochondrial membrane] + 0.508826 C16:1 chain [cytoplasm] + 0.564934 C18:1 chain [cytoplasm]
   Note: pseudo-reaction part of the SLIMEr formalism (PR #112); units in mg/gDWh

1261. cardiolipin (1-16:0, 2-18:1, 3-16:0, 4-16:1) [mitochondrial membrane] SLIME rxn (r_4128)
   cardiolipin (1-16:0, 2-18:1, 3-16:0, 4-16:1) [mitochondrial membrane] -> 1.37991 cardiolipin backbone [mitochondrial membrane] + 0.512858 C16:0 chain [cytoplasm] + 0.254413 C16:1 chain [cytoplasm] + 0.282467 C18:1 chain [cytoplasm]
   Note: pseudo-reaction part of the SLIMEr formalism (PR #112); units in mg/gDWh

1262. cardiolipin (1-16:0, 2-18:1, 3-16:1, 4-16:1) [mitochondrial membrane] SLIME rxn (r_4129)
   cardiolipin (1-16:0, 2-18:1, 3-16:1, 4-16:1) [mitochondrial membrane] -> 1.37587 cardiolipin backbone [mitochondrial membrane] + 0.256429 C16:0 chain [cytoplasm] + 0.508826 C16:1 chain [cytoplasm] + 0.282467 C18:1 chain [cytoplasm]
   Note: pseudo-reaction part of the SLIMEr formalism (PR #112); units in mg/gDWh

1263. cardiolipin (1-16:0, 2-18:1, 3-18:0, 4-16:1) [mitochondrial membrane] SLIME rxn (r_4130)
   cardiolipin (1-16:0, 2-18:1, 3-18:0, 4-16:1) [mitochondrial membrane] -> 1.40796 cardiolipin backbone [mitochondrial membrane] + 0.256429 C16:0 chain [cytoplasm] + 0.254413 C16:1 chain [cytoplasm] + 0.284483 C18:0 chain [cytoplasm] + 0.282467 C18:1 chain [cytoplasm]
   Note: pseudo-reaction part of the SLIMEr formalism (PR #112); units in mg/gDWh

1264. cardiolipin (1-16:0, 2-18:1, 3-18:1, 4-16:1) [mitochondrial membrane] SLIME rxn (r_4131)
   cardiolipin (1-16:0, 2-18:1, 3-18:1, 4-16:1) [mitochondrial membrane] -> 1.40393 cardiolipin backbone [mitochondrial membrane] + 0.256429 C16:0 chain [cytoplasm] + 0.254413 C16:1 chain [cytoplasm] + 0.564934 C18:1 chain [cytoplasm]
   Note: pseudo-reaction part of the SLIMEr formalism (PR #112); units in mg/gDWh

1265. cardiolipin (1-16:0, 2-18:1, 3-16:0, 4-18:1) [mitochondrial membrane] SLIME rxn (r_4132)
   cardiolipin (1-16:0, 2-18:1, 3-16:0, 4-18:1) [mitochondrial membrane] -> 1.40796 cardiolipin backbone [mitochondrial membrane] + 0.512858 C16:0 chain [cytoplasm] + 0.564934 C18:1 chain [cytoplasm]
   Note: pseudo-reaction part of the SLIMEr formalism (PR #112); units in mg/gDWh

1266. cardiolipin (1-16:0, 2-18:1, 3-16:1, 4-18:1) [mitochondrial membrane] SLIME rxn (r_4133)
   cardiolipin (1-16:0, 2-18:1, 3-16:1, 4-18:1) [mitochondrial membrane] -> 1.40393 cardiolipin backbone [mitochondrial membrane] + 0.256429 C16:0 chain [cytoplasm] + 0.254413 C16:1 chain [cytoplasm] + 0.564934 C18:1 chain [cytoplasm]
   Note: pseudo-reaction part of the SLIMEr formalism (PR #112); units in mg/gDWh

1267. cardiolipin (1-16:1, 2-18:1, 3-16:0, 4-16:1) [mitochondrial membrane] SLIME rxn (r_4134)
   cardiolipin (1-16:1, 2-18:1, 3-16:0, 4-16:1) [mitochondrial membrane] -> 1.37789 cardiolipin backbone [mitochondrial membrane] + 0.256429 C16:0 chain [cytoplasm] + 0.508826 C16:1 chain [cytoplasm] + 0.282467 C18:1 chain [cytoplasm]
   Note: pseudo-reaction part of the SLIMEr formalism (PR #112); units in mg/gDWh

1268. cardiolipin (1-16:1, 2-18:1, 3-16:1, 4-16:1) [mitochondrial membrane] SLIME rxn (r_4135)
   cardiolipin (1-16:1, 2-18:1, 3-16:1, 4-16:1) [mitochondrial membrane] -> 1.37386 cardiolipin backbone [mitochondrial membrane] + 0.763239 C16:1 chain [cytoplasm] + 0.282467 C18:1 chain [cytoplasm]
   Note: pseudo-reaction part of the SLIMEr formalism (PR #112); units in mg/gDWh

1269. cardiolipin (1-16:1, 2-18:1, 3-18:0, 4-16:1) [mitochondrial membrane] SLIME rxn (r_4136)
   cardiolipin (1-16:1, 2-18:1, 3-18:0, 4-16:1) [mitochondrial membrane] -> 1.40594 cardiolipin backbone [mitochondrial membrane] + 0.508826 C16:1 chain [cytoplasm] + 0.284483 C18:0 chain [cytoplasm] + 0.282467 C18:1 chain [cytoplasm]
   Note: pseudo-reaction part of the SLIMEr formalism (PR #112); units in mg/gDWh

1270. cardiolipin (1-16:1, 2-18:1, 3-18:1, 4-16:1) [mitochondrial membrane] SLIME rxn (r_4137)
   cardiolipin (1-16:1, 2-18:1, 3-18:1, 4-16:1) [mitochondrial membrane] -> 1.40191 cardiolipin backbone [mitochondrial membrane] + 0.508826 C16:1 chain [cytoplasm] + 0.564934 C18:1 chain [cytoplasm]
   Note: pseudo-reaction part of the SLIMEr formalism (PR #112); units in mg/gDWh

1271. cardiolipin (1-16:1, 2-18:1, 3-16:0, 4-18:1) [mitochondrial membrane] SLIME rxn (r_4138)
   cardiolipin (1-16:1, 2-18:1, 3-16:0, 4-18:1) [mitochondrial membrane] -> 1.40594 cardiolipin backbone [mitochondrial membrane] + 0.256429 C16:0 chain [cytoplasm] + 0.254413 C16:1 chain [cytoplasm] + 0.564934 C18:1 chain [cytoplasm]
   Note: pseudo-reaction part of the SLIMEr formalism (PR #112); units in mg/gDWh

1272. cardiolipin (1-16:1, 2-18:1, 3-16:1, 4-18:1) [mitochondrial membrane] SLIME rxn (r_4139)
   cardiolipin (1-16:1, 2-18:1, 3-16:1, 4-18:1) [mitochondrial membrane] -> 1.40191 cardiolipin backbone [mitochondrial membrane] + 0.508826 C16:1 chain [cytoplasm] + 0.564934 C18:1 chain [cytoplasm]
   Note: pseudo-reaction part of the SLIMEr formalism (PR #112); units in mg/gDWh

1273. cardiolipin (1-18:1, 2-18:1, 3-16:0, 4-16:1) [mitochondrial membrane] SLIME rxn (r_4140)
   cardiolipin (1-18:1, 2-18:1, 3-16:0, 4-16:1) [mitochondrial membrane] -> 1.40594 cardiolipin backbone [mitochondrial membrane] + 0.256429 C16:0 chain [cytoplasm] + 0.254413 C16:1 chain [cytoplasm] + 0.564934 C18:1 chain [cytoplasm]
   Note: pseudo-reaction part of the SLIMEr formalism (PR #112); units in mg/gDWh

1274. cardiolipin (1-18:1, 2-18:1, 3-16:1, 4-16:1) [mitochondrial membrane] SLIME rxn (r_4141)
   cardiolipin (1-18:1, 2-18:1, 3-16:1, 4-16:1) [mitochondrial membrane] -> 1.40191 cardiolipin backbone [mitochondrial membrane] + 0.508826 C16:1 chain [cytoplasm] + 0.564934 C18:1 chain [cytoplasm]
   Note: pseudo-reaction part of the SLIMEr formalism (PR #112); units in mg/gDWh

1275. cardiolipin (1-18:1, 2-18:1, 3-18:0, 4-16:1) [mitochondrial membrane] SLIME rxn (r_4142)
   cardiolipin (1-18:1, 2-18:1, 3-18:0, 4-16:1) [mitochondrial membrane] -> 1.434 cardiolipin backbone [mitochondrial membrane] + 0.254413 C16:1 chain [cytoplasm] + 0.284483 C18:0 chain [cytoplasm] + 0.564934 C18:1 chain [cytoplasm]
   Note: pseudo-reaction part of the SLIMEr formalism (PR #112); units in mg/gDWh

1276. cardiolipin (1-18:1, 2-18:1, 3-18:1, 4-16:1) [mitochondrial membrane] SLIME rxn (r_4143)
   cardiolipin (1-18:1, 2-18:1, 3-18:1, 4-16:1) [mitochondrial membrane] -> 1.42997 cardiolipin backbone [mitochondrial membrane] + 0.254413 C16:1 chain [cytoplasm] + 0.8474 C18:1 chain [cytoplasm]
   Note: pseudo-reaction part of the SLIMEr formalism (PR #112); units in mg/gDWh

1277. cardiolipin (1-18:1, 2-18:1, 3-16:0, 4-18:1) [mitochondrial membrane] SLIME rxn (r_4144)
   cardiolipin (1-18:1, 2-18:1, 3-16:0, 4-18:1) [mitochondrial membrane] -> 1.434 cardiolipin backbone [mitochondrial membrane] + 0.256429 C16:0 chain [cytoplasm] + 0.8474 C18:1 chain [cytoplasm]
   Note: pseudo-reaction part of the SLIMEr formalism (PR #112); units in mg/gDWh

1278. cardiolipin (1-18:1, 2-18:1, 3-16:1, 4-18:1) [mitochondrial membrane] SLIME rxn (r_4145)
   cardiolipin (1-18:1, 2-18:1, 3-16:1, 4-18:1) [mitochondrial membrane] -> 1.42997 cardiolipin backbone [mitochondrial membrane] + 0.254413 C16:1 chain [cytoplasm] + 0.8474 C18:1 chain [cytoplasm]
   Note: pseudo-reaction part of the SLIMEr formalism (PR #112); units in mg/gDWh

1279. cardiolipin (1-16:0, 2-16:1, 3-18:1, 4-18:1) [mitochondrial membrane] SLIME rxn (r_4146)
   cardiolipin (1-16:0, 2-16:1, 3-18:1, 4-18:1) [mitochondrial membrane] -> 1.40393 cardiolipin backbone [mitochondrial membrane] + 0.256429 C16:0 chain [cytoplasm] + 0.254413 C16:1 chain [cytoplasm] + 0.564934 C18:1 chain [cytoplasm]
   Note: pseudo-reaction part of the SLIMEr formalism (PR #112); units in mg/gDWh

1280. cardiolipin (1-16:1, 2-16:1, 3-18:1, 4-18:1) [mitochondrial membrane] SLIME rxn (r_4147)
   cardiolipin (1-16:1, 2-16:1, 3-18:1, 4-18:1) [mitochondrial membrane] -> 1.40191 cardiolipin backbone [mitochondrial membrane] + 0.508826 C16:1 chain [cytoplasm] + 0.564934 C18:1 chain [cytoplasm]
   Note: pseudo-reaction part of the SLIMEr formalism (PR #112); units in mg/gDWh

1281. cardiolipin (1-18:0, 2-16:1, 3-18:1, 4-18:1) [mitochondrial membrane] SLIME rxn (r_4148)
   cardiolipin (1-18:0, 2-16:1, 3-18:1, 4-18:1) [mitochondrial membrane] -> 1.43198 cardiolipin backbone [mitochondrial membrane] + 0.254413 C16:1 chain [cytoplasm] + 0.284483 C18:0 chain [cytoplasm] + 0.564934 C18:1 chain [cytoplasm]
   Note: pseudo-reaction part of the SLIMEr formalism (PR #112); units in mg/gDWh

1282. cardiolipin (1-18:1, 2-16:1, 3-18:1, 4-18:1) [mitochondrial membrane] SLIME rxn (r_4149)
   cardiolipin (1-18:1, 2-16:1, 3-18:1, 4-18:1) [mitochondrial membrane] -> 1.42997 cardiolipin backbone [mitochondrial membrane] + 0.254413 C16:1 chain [cytoplasm] + 0.8474 C18:1 chain [cytoplasm]
   Note: pseudo-reaction part of the SLIMEr formalism (PR #112); units in mg/gDWh

1283. cardiolipin (1-16:0, 2-18:1, 3-18:1, 4-18:1) [mitochondrial membrane] SLIME rxn (r_4150)
   cardiolipin (1-16:0, 2-18:1, 3-18:1, 4-18:1) [mitochondrial membrane] -> 1.43198 cardiolipin backbone [mitochondrial membrane] + 0.256429 C16:0 chain [cytoplasm] + 0.8474 C18:1 chain [cytoplasm]
   Note: pseudo-reaction part of the SLIMEr formalism (PR #112); units in mg/gDWh

1284. cardiolipin (1-16:1, 2-18:1, 3-18:1, 4-18:1) [mitochondrial membrane] SLIME rxn (r_4151)
   cardiolipin (1-16:1, 2-18:1, 3-18:1, 4-18:1) [mitochondrial membrane] -> 1.42997 cardiolipin backbone [mitochondrial membrane] + 0.254413 C16:1 chain [cytoplasm] + 0.8474 C18:1 chain [cytoplasm]
   Note: pseudo-reaction part of the SLIMEr formalism (PR #112); units in mg/gDWh

1285. P-type cation-transporting ATPase (EC 3.6.3.3) (Cadmium resistance protein 2) (Cadmium-translocating P-type ATPase) (Cd(2+)-exporting ATPase) (r_4172)
   ATP [cytoplasm] + H2O [cytoplasm] + cadmium(2+) [cytoplasm] -> ADP [cytoplasm] + H+ [cytoplasm] + phosphate [cytoplasm] + cadmium(2+) [extracellular]
   Genes: PCA1 [YBR295W]
   Note: added after new annotation (PR #142)

1286. Probable ATP-dependent permease (r_4174)
   cholesterol [endoplasmic reticulum] <-> cholesterol [endoplasmic reticulum membrane]
   Genes: ADP1 [YCR011C]
   Note: added after new annotation (PR #142)

1287. Zinc transporter YKE4 (r_4195)
   Zn(2+) [mitochondrion] <-> Zn(2+) [vacuole]
   Genes: ZRC1 [YMR243C] or COT1 [YOR316C]
   Note: added after new annotation (PR #142)

1288. Sodium transport ATPase 5 (EC 3.6.3.7) (r_4224)
   ATP [cytoplasm] + H2O [cytoplasm] + sodium [cytoplasm] -> ADP [cytoplasm] + H+ [cytoplasm] + phosphate [cytoplasm] + sodium [extracellular]
   Genes: ENA5 [YDR038C] or ENA2 [YDR039C] or ENA1 [YDR040C]
   Note: added after new annotation (PR #142)

1289. Broad-range acid phosphatase DET1 (EC 3.1.3.-) (Decreased ergosterol transport protein 1) (r_4225)
   ATP [cytoplasm] + H2O [cytoplasm] + sterols [extracellular] <-> ADP [cytoplasm] + H+ [cytoplasm] + phosphate [cytoplasm] + sterols [cytoplasm]
   Genes: DET1 [YDR051C] or YOL075C
   Note: added after new annotation (PR #142)

1290. Probable phospholipid-transporting ATPase DNF3 (EC 3.6.3.1) (Aminophospholipid translocase) (APT) (Phospholipid translocase) (PLT) (r_4308)
   H2O [endoplasmic reticulum membrane] + ATP [endoplasmic reticulum membrane] + phospholipid [endoplasmic reticulum membrane] -> H+ [endoplasmic reticulum membrane] + phosphate [endoplasmic reticulum membrane] + phospholipid [Golgi membrane] + ADP [endoplasmic reticulum membrane]
   Genes: DNF3 [YMR162C]
   Note: added after new annotation (PR #142)